A KEGG organism pathway
Organism: Henningerozyma blattae (Eukaryotes > Fungi > Ascomycetes > Saccharomycetes) (part 1 of 7)
Derived from the reference map by orthology, which does not show that the pathway is active here.

Reaction sequence 1:
(1) Acetyl-[acyl-carrier protein] + Malonyl-[acyl-carrier protein] <=> Acetoacetyl-[acp]. Acetyl-[acyl-carrier protein] + Malonyl-[acyl-carrier protein] <=> Acetoacetyl-[acp] + CO2 + Acyl-carrier protein (R04355, EC 2.3.1.179, 2.3.1.86). Catalysed by fatty acid synthase subunit alpha, fungi type: TBLA0C02010 (TBLA_0C02010); 3-oxoacyl-[acyl-carrier-protein] synthase II: TBLA0C04630 (TBLA_0C04630).
(2) Acetoacetyl-[acp] <=> (3R)-3-Hydroxybutanoyl-[acyl-carrier protein]. (3R)-3-Hydroxybutanoyl-[acyl-carrier protein] + NADP+ <=> Acetoacetyl-[acp] + NADPH + H+ (R04533, EC 1.1.1.100, 2.3.1.86). Catalysed by 3-oxoacyl-[acyl-carrier protein] reductase: TBLA0G01850 (TBLA_0G01850); fatty acid synthase subunit alpha, fungi type: TBLA0C02010.
(3) (3R)-3-Hydroxybutanoyl-[acyl-carrier protein] <=> But-2-enoyl-[acyl-carrier protein]. (3R)-3-Hydroxybutanoyl-[acyl-carrier protein] <=> But-2-enoyl-[acyl-carrier protein] + H2O (R04428, EC 2.3.1.86, 4.2.1.-). Catalysed by fatty acid synthase subunit beta, fungi type: TBLA0I03120 (TBLA_0I03120); 3-hydroxyacyl-thioester dehydratase, fungi type: TBLA0C03530 (TBLA_0C03530).
(4) But-2-enoyl-[acyl-carrier protein] <=> Butyryl-[acp]. Butyryl-[acp] + NADP+ <=> But-2-enoyl-[acyl-carrier protein] + NADPH + H+ (R04430, EC 2.3.1.86, 1.3.1.-). Catalysed by fatty acid synthase subunit beta, fungi type: TBLA0I03120; mitochondrial enoyl-[acyl-carrier protein] reductase / trans-2-enoyl-CoA reductase: TBLA0G02880 (TBLA_0G02880).
(5) Butyryl-[acp] + Malonyl-[acyl-carrier protein] <=> 3-Oxohexanoyl-[acp]. Butyryl-[acp] + Malonyl-[acyl-carrier protein] <=> 3-Oxohexanoyl-[acp] + CO2 + Acyl-carrier protein (R04952, EC 2.3.1.179, 2.3.1.86). Catalysed by fatty acid synthase subunit alpha, fungi type: TBLA0C02010; 3-oxoacyl-[acyl-carrier-protein] synthase II: TBLA0C04630.
(6) 3-Oxohexanoyl-[acp] <=> (3R)-3-Hydroxyhexanoyl-[acyl-carrier protein]. (3R)-3-Hydroxyhexanoyl-[acyl-carrier protein] + NADP+ <=> 3-Oxohexanoyl-[acp] + NADPH + H+ (R04953, EC 1.1.1.100, 2.3.1.86). Catalysed by 3-oxoacyl-[acyl-carrier protein] reductase: TBLA0G01850; fatty acid synthase subunit alpha, fungi type: TBLA0C02010.
(7) (3R)-3-Hydroxyhexanoyl-[acyl-carrier protein] <=> trans-Hex-2-enoyl-[acp]. (3R)-3-Hydroxyhexanoyl-[acyl-carrier protein] <=> trans-Hex-2-enoyl-[acp] + H2O (R04954, EC 2.3.1.86, 4.2.1.-). Catalysed by fatty acid synthase subunit beta, fungi type: TBLA0I03120; 3-hydroxyacyl-thioester dehydratase, fungi type: TBLA0C03530.
(8) trans-Hex-2-enoyl-[acp] <=> Hexanoyl-[acp]. Hexanoyl-[acp] + NADP+ <=> trans-Hex-2-enoyl-[acp] + NADPH + H+ (R04956, EC 2.3.1.86, 1.3.1.-). Catalysed by fatty acid synthase subunit beta, fungi type: TBLA0I03120; mitochondrial enoyl-[acyl-carrier protein] reductase / trans-2-enoyl-CoA reductase: TBLA0G02880.
(9) Hexanoyl-[acp] + Malonyl-[acyl-carrier protein] <=> 3-Oxooctanoyl-[acp]. Hexanoyl-[acp] + Malonyl-[acyl-carrier protein] <=> 3-Oxooctanoyl-[acp] + CO2 + Acyl-carrier protein (R04957, EC 2.3.1.179, 2.3.1.86). Catalysed by fatty acid synthase subunit alpha, fungi type: TBLA0C02010; 3-oxoacyl-[acyl-carrier-protein] synthase II: TBLA0C04630.
(10) 3-Oxooctanoyl-[acp] <=> (3R)-3-Hydroxyoctanoyl-[acyl-carrier protein]. (3R)-3-Hydroxyoctanoyl-[acyl-carrier protein] + NADP+ <=> 3-Oxooctanoyl-[acp] + NADPH + H+ (R04536, EC 1.1.1.100, 2.3.1.86). Catalysed by 3-oxoacyl-[acyl-carrier protein] reductase: TBLA0G01850; fatty acid synthase subunit alpha, fungi type: TBLA0C02010.
(11) (3R)-3-Hydroxyoctanoyl-[acyl-carrier protein] <=> trans-Oct-2-enoyl-[acp]. (3R)-3-Hydroxyoctanoyl-[acyl-carrier protein] <=> trans-Oct-2-enoyl-[acp] + H2O (R04537, EC 2.3.1.86, 4.2.1.-). Catalysed by fatty acid synthase subunit beta, fungi type: TBLA0I03120; 3-hydroxyacyl-thioester dehydratase, fungi type: TBLA0C03530.
(12) trans-Oct-2-enoyl-[acp] <=> Octanoyl-[acp]. Octanoyl-[acp] + NADP+ <=> trans-Oct-2-enoyl-[acp] + NADPH + H+ (R04959, EC 2.3.1.86, 1.3.1.-). Catalysed by fatty acid synthase subunit beta, fungi type: TBLA0I03120; mitochondrial enoyl-[acyl-carrier protein] reductase / trans-2-enoyl-CoA reductase: TBLA0G02880.
(13) Octanoyl-[acp] + Malonyl-[acyl-carrier protein] <=> 3-Oxodecanoyl-[acp]. Octanoyl-[acp] + Malonyl-[acyl-carrier protein] <=> 3-Oxodecanoyl-[acp] + CO2 + Acyl-carrier protein (R04960, EC 2.3.1.179, 2.3.1.86). Catalysed by fatty acid synthase subunit alpha, fungi type: TBLA0C02010; 3-oxoacyl-[acyl-carrier-protein] synthase II: TBLA0C04630.
(14) 3-Oxodecanoyl-[acp] <=> (3R)-3-Hydroxydecanoyl-[acyl-carrier protein]. (3R)-3-Hydroxydecanoyl-[acyl-carrier protein] + NADP+ <=> 3-Oxodecanoyl-[acp] + NADPH (R04534, EC 1.1.1.100, 2.3.1.86). Catalysed by 3-oxoacyl-[acyl-carrier protein] reductase: TBLA0G01850; fatty acid synthase subunit alpha, fungi type: TBLA0C02010.
(15) (3R)-3-Hydroxydecanoyl-[acyl-carrier protein] <=> trans-Dec-2-enoyl-[acp]. (3R)-3-Hydroxydecanoyl-[acyl-carrier protein] <=> trans-Dec-2-enoyl-[acp] + H2O (R04535, EC 2.3.1.86, 4.2.1.-). Catalysed by fatty acid synthase subunit beta, fungi type: TBLA0I03120; 3-hydroxyacyl-thioester dehydratase, fungi type: TBLA0C03530.
(16) trans-Dec-2-enoyl-[acp] <=> Decanoyl-[acp]. Decanoyl-[acp] + NADP+ <=> trans-Dec-2-enoyl-[acp] + NADPH + H+ (R04962, EC 2.3.1.86, 1.3.1.-). Catalysed by fatty acid synthase subunit beta, fungi type: TBLA0I03120; mitochondrial enoyl-[acyl-carrier protein] reductase / trans-2-enoyl-CoA reductase: TBLA0G02880.
(17) Decanoyl-[acp] + Malonyl-[acyl-carrier protein] <=> 3-Oxododecanoyl-[acp]. Decanoyl-[acp] + Malonyl-[acyl-carrier protein] <=> 3-Oxododecanoyl-[acp] + CO2 + Acyl-carrier protein (R04963, EC 2.3.1.179, 2.3.1.86). Catalysed by fatty acid synthase subunit alpha, fungi type: TBLA0C02010; 3-oxoacyl-[acyl-carrier-protein] synthase II: TBLA0C04630.
(18) 3-Oxododecanoyl-[acp] <=> (3R)-3-Hydroxydodecanoyl-[acyl-carrier protein]. (3R)-3-Hydroxydodecanoyl-[acyl-carrier protein] + NADP+ <=> 3-Oxododecanoyl-[acp] + NADPH + H+ (R04964, EC 1.1.1.100, 2.3.1.86). Catalysed by 3-oxoacyl-[acyl-carrier protein] reductase: TBLA0G01850; fatty acid synthase subunit alpha, fungi type: TBLA0C02010.
(19) (3R)-3-Hydroxydodecanoyl-[acyl-carrier protein] <=> trans-Dodec-2-enoyl-[acp]. (3R)-3-Hydroxydodecanoyl-[acyl-carrier protein] <=> trans-Dodec-2-enoyl-[acp] + H2O (R04965, EC 2.3.1.86, 4.2.1.-). Catalysed by fatty acid synthase subunit beta, fungi type: TBLA0I03120; 3-hydroxyacyl-thioester dehydratase, fungi type: TBLA0C03530.
(20) trans-Dodec-2-enoyl-[acp] <=> Dodecanoyl-[acyl-carrier protein]. Dodecanoyl-[acyl-carrier protein] + NADP+ <=> trans-Dodec-2-enoyl-[acp] + NADPH + H+ (R04725, EC 2.3.1.86, 1.3.1.-). Catalysed by fatty acid synthase subunit beta, fungi type: TBLA0I03120; mitochondrial enoyl-[acyl-carrier protein] reductase / trans-2-enoyl-CoA reductase: TBLA0G02880.
(21) Dodecanoyl-[acyl-carrier protein] + Malonyl-[acyl-carrier protein] <=> 3-Oxotetradecanoyl-[acp]. Dodecanoyl-[acyl-carrier protein] + Malonyl-[acyl-carrier protein] <=> 3-Oxotetradecanoyl-[acp] + CO2 + Acyl-carrier protein (R04726, EC 2.3.1.179, 2.3.1.86). Catalysed by fatty acid synthase subunit alpha, fungi type: TBLA0C02010; 3-oxoacyl-[acyl-carrier-protein] synthase II: TBLA0C04630.
(22) 3-Oxotetradecanoyl-[acp] <=> (3R)-3-Hydroxytetradecanoyl-[acyl-carrier protein]. (3R)-3-Hydroxytetradecanoyl-[acyl-carrier protein] + NADP+ <=> 3-Oxotetradecanoyl-[acp] + NADPH + H+ (R04566, EC 1.1.1.100, 2.3.1.86). Catalysed by 3-oxoacyl-[acyl-carrier protein] reductase: TBLA0G01850; fatty acid synthase subunit alpha, fungi type: TBLA0C02010.
(23) (3R)-3-Hydroxytetradecanoyl-[acyl-carrier protein] <=> trans-Tetradec-2-enoyl-[acp]. (3R)-3-Hydroxytetradecanoyl-[acyl-carrier protein] <=> trans-Tetradec-2-enoyl-[acp] + H2O (R04568, EC 2.3.1.86, 4.2.1.-). Catalysed by fatty acid synthase subunit beta, fungi type: TBLA0I03120; 3-hydroxyacyl-thioester dehydratase, fungi type: TBLA0C03530.
(24) trans-Tetradec-2-enoyl-[acp] <=> Tetradecanoyl-[acp]. Tetradecanoyl-[acp] + NADP+ <=> trans-Tetradec-2-enoyl-[acp] + NADPH + H+ (R04967, EC 2.3.1.86, 1.3.1.-). Catalysed by fatty acid synthase subunit beta, fungi type: TBLA0I03120; mitochondrial enoyl-[acyl-carrier protein] reductase / trans-2-enoyl-CoA reductase: TBLA0G02880.
(25) Tetradecanoyl-[acp] + Malonyl-[acyl-carrier protein] <=> 3-Oxohexadecanoyl-[acp]. Tetradecanoyl-[acp] + Malonyl-[acyl-carrier protein] <=> 3-Oxohexadecanoyl-[acp] + CO2 + Acyl-carrier protein (R04968, EC 2.3.1.179, 2.3.1.86). Catalysed by fatty acid synthase subunit alpha, fungi type: TBLA0C02010; 3-oxoacyl-[acyl-carrier-protein] synthase II: TBLA0C04630.
(26) 3-Oxohexadecanoyl-[acp] <=> (3R)-3-Hydroxypalmitoyl-[acyl-carrier protein]. (3R)-3-Hydroxypalmitoyl-[acyl-carrier protein] + NADP+ <=> 3-Oxohexadecanoyl-[acp] + NADPH + H+ (R04543, EC 1.1.1.100, 2.3.1.86). Catalysed by 3-oxoacyl-[acyl-carrier protein] reductase: TBLA0G01850; fatty acid synthase subunit alpha, fungi type: TBLA0C02010.
(27) (3R)-3-Hydroxypalmitoyl-[acyl-carrier protein] <=> trans-Hexadec-2-enoyl-[acp]. (3R)-3-Hydroxypalmitoyl-[acyl-carrier protein] <=> trans-Hexadec-2-enoyl-[acp] + H2O (R04544, EC 2.3.1.86, 4.2.1.-). Catalysed by fatty acid synthase subunit beta, fungi type: TBLA0I03120; 3-hydroxyacyl-thioester dehydratase, fungi type: TBLA0C03530.
(28) trans-Hexadec-2-enoyl-[acp] <=> Hexadecanoyl-[acp]. Hexadecanoyl-[acp] + NADP+ <=> trans-Hexadec-2-enoyl-[acp] + NADPH + H+ (R04970, EC 2.3.1.86, 1.3.1.-). Catalysed by fatty acid synthase subunit beta, fungi type: TBLA0I03120; mitochondrial enoyl-[acyl-carrier protein] reductase / trans-2-enoyl-CoA reductase: TBLA0G02880.

Reaction sequence 2:
(1) trans,trans-Farnesyl diphosphate <=> Presqualene diphosphate. 2 trans,trans-Farnesyl diphosphate <=> Diphosphate + Presqualene diphosphate (R00702, EC 2.5.1.21). Catalysed by farnesyl-diphosphate farnesyltransferase: TBLA0D03330 (TBLA_0D03330).
(2) Presqualene diphosphate <=> Squalene. Presqualene diphosphate + NADPH + H+ <=> Diphosphate + Squalene + NADP+ (R02872, EC 2.5.1.21). Catalysed by farnesyl-diphosphate farnesyltransferase: TBLA0D03330.
(3) Squalene <=> (S)-2,3-Epoxysqualene. Squalene + Oxygen + [Reduced NADPH---hemoprotein reductase] <=> (S)-2,3-Epoxysqualene + [Oxidized NADPH---hemoprotein reductase] + H2O (R02874, EC 1.14.14.17). Catalysed by squalene monooxygenase: TBLA0C05980 (TBLA_0C05980), TBLA0H02130 (TBLA_0H02130).
(4) (S)-2,3-Epoxysqualene <=> Lanosterol (R03199, EC 5.4.99.7). Catalysed by lanosterol synthase: TBLA0A03120 (TBLA_0A03120).
(5) Lanosterol <=> 4,4-Dimethyl-5alpha-cholesta-8,14,24-trien-3beta-ol. Lanosterol + 3 [Reduced NADPH---hemoprotein reductase] + 3 Oxygen <=> 4,4-Dimethyl-5alpha-cholesta-8,14,24-trien-3beta-ol + Formate + 3 [Oxidized NADPH---hemoprotein reductase] + 4 H2O (R05640, EC 1.14.14.154). Catalysed by sterol 14alpha-demethylase: TBLA0E02810 (TBLA_0E02810).
(6) 4,4-Dimethyl-5alpha-cholesta-8,14,24-trien-3beta-ol <=> 14-Demethyllanosterol. 14-Demethyllanosterol + NADP+ <=> 4,4-Dimethyl-5alpha-cholesta-8,14,24-trien-3beta-ol + NADPH + H+ (R05639, EC 1.3.1.70). Catalysed by Delta14-sterol reductase: TBLA0B08330 (TBLA_0B08330).
(7) 14-Demethyllanosterol <=> 4alpha-Methylzymosterol-4-carboxylate. 14-Demethyllanosterol + 6 Ferrocytochrome b5 + 3 Oxygen + 6 H+ <=> 4alpha-Methylzymosterol-4-carboxylate + 6 Ferricytochrome b5 + 4 H2O (R07509, EC 1.14.18.9). Catalysed by methylsterol monooxygenase: TBLA0D02010 (TBLA_0D02010).
(8) 4alpha-Methylzymosterol-4-carboxylate <=> 3-Keto-4-methylzymosterol. 4alpha-Methylzymosterol-4-carboxylate + NADP+ <=> 3-Keto-4-methylzymosterol + NADPH + H+ + CO2 (R07494, EC 1.1.1.170). Catalysed by sterol-4alpha-carboxylate 3-dehydrogenase (decarboxylating): TBLA0E01630 (TBLA_0E01630).
(9) 3-Keto-4-methylzymosterol <=> 4alpha-Methylzymosterol. 3-Keto-4-methylzymosterol + NADPH + H+ <=> 4alpha-Methylzymosterol + NADP+ (R07495, EC 1.1.1.270). Catalysed by 3-keto steroid reductase: TBLA0D04010 (TBLA_0D04010).
(10) 4alpha-Methylzymosterol <=> 4alpha-Carboxy-5alpha-cholesta-8,24-dien-3beta-ol. 4alpha-Methylzymosterol + 6 Ferrocytochrome b5 + 3 Oxygen + 6 H+ <=> 4alpha-Carboxy-5alpha-cholesta-8,24-dien-3beta-ol + 6 Ferricytochrome b5 + 4 H2O (R12403, EC 1.14.18.9). Catalysed by methylsterol monooxygenase: TBLA0D02010.
(11) 4alpha-Carboxy-5alpha-cholesta-8,24-dien-3beta-ol <=> Zymosterone. 4alpha-Carboxy-5alpha-cholesta-8,24-dien-3beta-ol + NADP+ <=> Zymosterone + NADPH + H+ + CO2 (R12404, EC 1.1.1.170). Catalysed by sterol-4alpha-carboxylate 3-dehydrogenase (decarboxylating): TBLA0E01630.
(12) Zymosterone <=> Zymosterol. Zymosterone + NADPH + H+ <=> Zymosterol + NADP+ (R12405, EC 1.1.1.270). Catalysed by 3-keto steroid reductase: TBLA0D04010.
(13) Zymosterol <=> Fecosterol. S-Adenosyl-L-methionine + Zymosterol <=> S-Adenosyl-L-homocysteine + Fecosterol (R04427, EC 2.1.1.41). Catalysed by sterol 24-C-methyltransferase: TBLA0D01630 (TBLA_0D01630).
(14) Fecosterol <=> Episterol (R07497). Catalysed by C-8 sterol isomerase: TBLA0A06760 (TBLA_0A06760).
(15) Episterol <=> 5-Dehydroepisterol. Episterol + 2 Ferrocytochrome b5 + Oxygen + 2 H+ <=> 5-Dehydroepisterol + 2 Ferricytochrome b5 + 2 H2O (R07491, EC 1.14.19.20). Catalysed by Delta7-sterol 5-desaturase: TBLA0D02520 (TBLA_0D02520).
(16) 5-Dehydroepisterol <=> Ergosta-5,7,22,24(28)-tetraen-3beta-ol. 5-Dehydroepisterol + NADPH + H+ + Oxygen <=> Ergosta-5,7,22,24(28)-tetraen-3beta-ol + NADP+ + 2 H2O (R07506, EC 1.14.19.41). Catalysed by sterol 22-desaturase: TBLA0H02650 (TBLA_0H02650).
(17) Ergosta-5,7,22,24(28)-tetraen-3beta-ol <=> Ergosterol. Ergosterol + NADP+ <=> Ergosta-5,7,22,24(28)-tetraen-3beta-ol + NADPH + H+ (R05641, EC 1.3.1.71). Catalysed by Delta24(24(1))-sterol reductase: TBLA0C04060 (TBLA_0C04060).
(18) Ergosterol <=> Vitamin D2. Ergosterol + hn <=> Vitamin D2 (R03677). Non-enzymatic.

Reaction sequence 3:
(1) Dolichyl phosphate <=> N-Acetyl-D-glucosaminyldiphosphodolichol. UDP-N-acetyl-alpha-D-glucosamine + Dolichyl phosphate <=> UMP + N-Acetyl-D-glucosaminyldiphosphodolichol (R05969, EC 2.7.8.15). Catalysed by UDP-N-acetylglucosamine--dolichyl-phosphate N-acetylglucosaminephosphotransferase: TBLA0B04660 (TBLA_0B04660).
(2) N-Acetyl-D-glucosaminyldiphosphodolichol <=> N,N'-Chitobiosyldiphosphodolichol. UDP-N-acetyl-D-glucosamine + N-Acetyl-D-glucosaminyldiphosphodolichol <=> UDP + N,N'-Chitobiosyldiphosphodolichol (R05970, EC 2.4.1.141). Catalysed by beta-1,4-N-acetylglucosaminyltransferase: TBLA0B09870 (TBLA_0B09870); beta-1,4-N-acetylglucosaminyltransferase: TBLA0I02050 (TBLA_0I02050).
(3) N,N'-Chitobiosyldiphosphodolichol <=> (GlcNAc)2 (Man)1 (PP-Dol)1. GDP-D-mannose + N,N'-Chitobiosyldiphosphodolichol <=> GDP + G00003 (R05972, EC 2.4.1.142). Catalysed by beta-1,4-mannosyltransferase: TBLA0H01550 (TBLA_0H01550).
(4) (GlcNAc)2 (Man)1 (PP-Dol)1 <=> (GlcNAc)2 (Man)2 (PP-Dol)1. GDP-D-mannose + G00003 <=> GDP + G00004 (R05973, EC 2.4.1.132). Catalysed by alpha-1,3/alpha-1,6-mannosyltransferase: TBLA0B05350 (TBLA_0B05350).
(5) (GlcNAc)2 (Man)2 (PP-Dol)1 <=> (GlcNAc)2 (Man)3 (PP-Dol)1. GDP-D-mannose + G00004 <=> GDP + G00005 (R06238, EC 2.4.1.257). Catalysed by alpha-1,3/alpha-1,6-mannosyltransferase: TBLA0B05350.
(6) (GlcNAc)2 (Man)3 (PP-Dol)1 <=> (GlcNAc)2 (Man)4 (PP-Dol)1. G00005 + GDP-D-mannose <=> G10526 + GDP (R06127, EC 2.4.1.131). Catalysed by alpha-1,2-mannosyltransferase: TBLA0B05860 (TBLA_0B05860).
(7) (GlcNAc)2 (Man)4 (PP-Dol)1 <=> (GlcNAc)2 (Man)5 (PP-Dol)1. G10526 + GDP-D-mannose <=> G00006 + GDP (R06128, EC 2.4.1.131). Catalysed by alpha-1,2-mannosyltransferase: TBLA0B05860.
(8) (GlcNAc)2 (Man)5 (PP-Dol)1 <=> (GlcNAc)2 (Man)6 (PP-Dol)1. Dolichyl phosphate D-mannose + G00006 <=> Dolichyl phosphate + G10595 (R06258, EC 2.4.1.258). Catalysed by alpha-1,3-mannosyltransferase: TBLA0D00510 (TBLA_0D00510).
(9) (GlcNAc)2 (Man)6 (PP-Dol)1 <=> (GlcNAc)2 (Man)7 (PP-Dol)1. Dolichyl phosphate D-mannose + G10595 <=> Dolichyl phosphate + G10596 (R06259, EC 2.4.1.259). Catalysed by alpha-1,2-mannosyltransferase: TBLA0G00270 (TBLA_0G00270).
(10) (GlcNAc)2 (Man)7 (PP-Dol)1 <=> (GlcNAc)2 (Man)8 (PP-Dol)1. Dolichyl phosphate D-mannose + G10596 <=> Dolichyl phosphate + G10597 (R06260, EC 2.4.1.260). Catalysed by alpha-1,6-mannosyltransferase: TBLA0F04110 (TBLA_0F04110).
(11) (GlcNAc)2 (Man)8 (PP-Dol)1 <=> (GlcNAc)2 (Man)9 (PP-Dol)1. Dolichyl phosphate D-mannose + G10597 <=> Dolichyl phosphate + G00007 (R06261, EC 2.4.1.261). Catalysed by alpha-1,2-mannosyltransferase: TBLA0G00270.
(12) From the substrate of step 1: Dolichyl phosphate <=> Dolichyl beta-D-glucosyl phosphate. UDP-glucose + Dolichyl phosphate <=> UDP + Dolichyl beta-D-glucosyl phosphate (R01005, EC 2.4.1.117). Catalysed by dolichyl-phosphate beta-glucosyltransferase: TBLA0A02190 (TBLA_0A02190).
(13) Dolichyl beta-D-glucosyl phosphate + (GlcNAc)2 (Man)9 (PP-Dol)1 <=> (Glc)1 (GlcNAc)2 (Man)9 (PP-Dol)1. Dolichyl D-glucosyl phosphate + G00007 <=> Dolichyl phosphate + G10598 (R06262, EC 2.4.1.267). Catalysed by alpha-1,3-glucosyltransferase: TBLA0G00970 (TBLA_0G00970).
(14) (Glc)1 (GlcNAc)2 (Man)9 (PP-Dol)1 <=> (Glc)2 (GlcNAc)2 (Man)9 (PP-Dol)1. Dolichyl D-glucosyl phosphate + G10598 <=> Dolichyl phosphate + G10599 (R06263, EC 2.4.1.265). Catalysed by alpha-1,3-glucosyltransferase: TBLA0A09310 (TBLA_0A09310).
(15) (Glc)2 (GlcNAc)2 (Man)9 (PP-Dol)1 <=> (Glc)3 (GlcNAc)2 (Man)9 (PP-Dol)1. Dolichyl D-glucosyl phosphate + G10599 <=> Dolichyl phosphate + G00008 (R06264, EC 2.4.1.256). Catalysed by alpha-1,2-glucosyltransferase: TBLA0B07410 (TBLA_0B07410).

Reaction sequence 4:
(1) Acetyl-CoA + Oxaloacetate <=> Citrate. Citrate + CoA <=> Acetyl-CoA + H2O + Oxaloacetate (R00351, EC 2.3.3.1). Catalysed by citrate synthase: TBLA0C05230 (TBLA_0C05230), TBLA0D04320 (TBLA_0D04320).
(2) Citrate <=> Isocitrate. Citrate <=> cis-Aconitate + H2O (R01325, EC 4.2.1.3). Catalysed by aconitate hydratase: TBLA0B09940 (TBLA_0B09940). Then: Isocitrate <=> cis-Aconitate + H2O (R01900, EC 4.2.1.3). Catalysed by aconitate hydratase: TBLA0B09940. Alternatively: Citrate <=> Isocitrate (R01324, EC 4.2.1.3). Catalysed by aconitate hydratase: TBLA0B09940.
(3) Isocitrate <=> 2-Oxoglutarate. Isocitrate + NADP+ <=> Oxalosuccinate + NADPH + H+ (R01899, EC 1.1.1.42). Catalysed by isocitrate dehydrogenase: TBLA0A08010 (TBLA_0A08010), TBLA0C01290 (TBLA_0C01290). Then: Oxalosuccinate <=> 2-Oxoglutarate + CO2 (R00268, EC 1.1.1.42). Catalysed by isocitrate dehydrogenase: TBLA0A08010, TBLA0C01290. Alternatively: Isocitrate + NADP+ <=> 2-Oxoglutarate + CO2 + NADPH + H+ (R00267, EC 1.1.1.42). Catalysed by isocitrate dehydrogenase: TBLA0A08010, TBLA0C01290. Alternatively: Isocitrate + NAD+ <=> 2-Oxoglutarate + CO2 + NADH + H+ (R00709, EC 1.1.1.41). Catalysed by isocitrate dehydrogenase (NAD+): TBLA0B02240 (TBLA_0B02240), TBLA0B06910 (TBLA_0B06910).
(4) 2-Oxoglutarate + Enzyme N6-(lipoyl)lysine => [Dihydrolipoyllysine-residue succinyltransferase] S-succinyldihydrolipoyllysine. 2-Oxoglutarate + Thiamin diphosphate <=> 3-Carboxy-1-hydroxypropyl-ThPP + CO2 (R00621, EC 1.2.4.2). Catalysed by 2-oxoglutarate dehydrogenase E1 component: TBLA0E03770 (TBLA_0E03770). Then: 3-Carboxy-1-hydroxypropyl-ThPP + Enzyme N6-(lipoyl)lysine <=> [Dihydrolipoyllysine-residue succinyltransferase] S-succinyldihydrolipoyllysine + Thiamin diphosphate (R03316, EC 1.2.4.2). Catalysed by 2-oxoglutarate dehydrogenase E1 component: TBLA0E03770. Alternatively: 2-Oxoglutarate + Enzyme N6-(lipoyl)lysine <=> [Dihydrolipoyllysine-residue succinyltransferase] S-succinyldihydrolipoyllysine + CO2 (R01700, EC 1.2.4.2). Catalysed by 2-oxoglutarate dehydrogenase E1 component: TBLA0E03770.
(5) [Dihydrolipoyllysine-residue succinyltransferase] S-succinyldihydrolipoyllysine => Succinyl-CoA + Enzyme N6-(dihydrolipoyl)lysine. Succinyl-CoA + Enzyme N6-(dihydrolipoyl)lysine <=> CoA + [Dihydrolipoyllysine-residue succinyltransferase] S-succinyldihydrolipoyllysine (R02570, EC 2.3.1.61). Catalysed by 2-oxoglutarate dehydrogenase E2 component (dihydrolipoamide succinyltransferase): TBLA0H01250 (TBLA_0H01250).
(6) Enzyme N6-(dihydrolipoyl)lysine <=> Enzyme N6-(lipoyl)lysine. Enzyme N6-(dihydrolipoyl)lysine + NAD+ <=> Enzyme N6-(lipoyl)lysine + NADH + H+ (R07618, EC 1.8.1.4). Catalysed by dihydrolipoyl dehydrogenase: TBLA0D02570 (TBLA_0D02570).
(7) Succinyl-CoA <=> Succinate. GTP + Succinate + CoA <=> GDP + Orthophosphate + Succinyl-CoA (R00432, EC 6.2.1.4). Catalysed by succinyl-CoA synthetase alpha subunit: TBLA0B02220 (TBLA_0B02220); succinyl-CoA synthetase beta subunit: TBLA0C06560 (TBLA_0C06560). Alternatively: ITP + Succinate + CoA <=> IDP + Orthophosphate + Succinyl-CoA (R00727, EC 6.2.1.4). Catalysed by succinyl-CoA synthetase alpha subunit: TBLA0B02220; succinyl-CoA synthetase beta subunit: TBLA0C06560.
(8) Succinate <=> Fumarate. Quinone + Succinate <=> Hydroquinone + Fumarate (R02164, EC 1.3.5.1). Catalysed by succinate dehydrogenase (ubiquinone) flavoprotein subunit: TBLA0A10080 (TBLA_0A10080); succinate dehydrogenase (ubiquinone) iron-sulfur subunit: TBLA0E01400 (TBLA_0E01400); succinate dehydrogenase (ubiquinone) cytochrome b560 subunit: TBLA0H00360 (TBLA_0H00360); succinate dehydrogenase (ubiquinone) membrane anchor subunit: TBLA0H01000 (TBLA_0H01000).
(9) Fumarate <=> (S)-Malate. (S)-Malate <=> Fumarate + H2O (R01082, EC 4.2.1.2). Catalysed by fumarate hydratase, class II: TBLA0A07130 (TBLA_0A07130), TBLA0G01000 (TBLA_0G01000).
(10) (S)-Malate <=> Oxaloacetate. (S)-Malate + NAD+ <=> Oxaloacetate + NADH + H+ (R00342, EC 1.1.1.37). Catalysed by malate dehydrogenase: TBLA0A07800 (TBLA_0A07800), TBLA0B08630 (TBLA_0B08630), TBLA0B09220 (TBLA_0B09220), TBLA0C00860 (TBLA_0C00860).

Reaction sequence 5:
(1) beta-D-Glucose 6-phosphate <=> D-Glucono-1,5-lactone 6-phosphate. beta-D-Glucose 6-phosphate + NADP+ <=> D-Glucono-1,5-lactone 6-phosphate + NADPH + H+ (R02736, EC 1.1.1.363, 1.1.1.49). Catalysed by glucose-6-phosphate 1-dehydrogenase: TBLA0G00130 (TBLA_0G00130). Alternatively: beta-D-Glucose 6-phosphate + NAD+ <=> D-Glucono-1,5-lactone 6-phosphate + NADH + H+ (R10907, EC 1.1.1.363). Catalysed by glucose-6-phosphate 1-dehydrogenase: TBLA0G00130.
(2) D-Glucono-1,5-lactone 6-phosphate <=> 6-Phospho-D-gluconate. D-Glucono-1,5-lactone 6-phosphate + H2O <=> 6-Phospho-D-gluconate (R02035, EC 3.1.1.31). Catalysed by 6-phosphogluconolactonase: TBLA0C06580 (TBLA_0C06580), TBLA0F04150 (TBLA_0F04150), TBLA0I02430 (TBLA_0I02430).
(3) 6-Phospho-D-gluconate <=> D-Ribulose 5-phosphate. 6-Phospho-D-gluconate + NADP+ <=> D-Ribulose 5-phosphate + CO2 + NADPH + H+ (R01528, EC 1.1.1.44). Catalysed by 6-phosphogluconate dehydrogenase: TBLA0C06670 (TBLA_0C06670). Alternatively: 6-Phospho-D-gluconate + NAD+ <=> D-Ribulose 5-phosphate + CO2 + NADH + H+ (R10221, EC 1.1.1.343). Catalysed by 6-phosphogluconate dehydrogenase: TBLA0C06670.
(4) D-Ribulose 5-phosphate <=> D-Xylulose 5-phosphate (R01529, EC 5.1.3.1). Catalysed by ribulose-phosphate 3-epimerase: TBLA0B07780 (TBLA_0B07780).
(5) From the product of step 3: D-Ribulose 5-phosphate <=> D-Ribose 5-phosphate. D-Ribose 5-phosphate <=> D-Ribulose 5-phosphate (R01056, EC 5.3.1.6). Catalysed by ribose 5-phosphate isomerase A: TBLA0B01470 (TBLA_0B01470), TBLA0B01785 (TBLA_0B01785).
(6) D-Ribose 5-phosphate + D-Xylulose 5-phosphate <=> Sedoheptulose 7-phosphate + D-Glyceraldehyde 3-phosphate. Sedoheptulose 7-phosphate + D-Glyceraldehyde 3-phosphate <=> D-Ribose 5-phosphate + D-Xylulose 5-phosphate (R01641, EC 2.2.1.1). Catalysed by transketolase: TBLA0H01480 (TBLA_0H01480).
(7) Sedoheptulose 7-phosphate + D-Glyceraldehyde 3-phosphate <=> D-Erythrose 4-phosphate + D-Fructose 6-phosphate (R08575, EC 2.2.1.2). Catalysed by transaldolase: TBLA0A08400 (TBLA_0A08400).
(8) D-Erythrose 4-phosphate + D-Xylulose 5-phosphate <=> D-Fructose 6-phosphate + D-Glyceraldehyde 3-phosphate. D-Fructose 6-phosphate + D-Glyceraldehyde 3-phosphate <=> D-Erythrose 4-phosphate + D-Xylulose 5-phosphate (R01067, EC 2.2.1.1). Catalysed by transketolase: TBLA0H01480.
(9) D-Fructose 6-phosphate <=> alpha-D-Glucose 6-phosphate. alpha-D-Glucose 6-phosphate <=> D-Fructose 6-phosphate (R13199, EC 5.3.1.9). Catalysed by glucose-6-phosphate isomerase: TBLA0H03640 (TBLA_0H03640).
(10) alpha-D-Glucose 6-phosphate <=> beta-D-Glucose 6-phosphate (R02739, EC 5.1.3.15, 5.3.1.9). Catalysed by glucose-6-phosphate 1-epimerase: TBLA0I01320 (TBLA_0I01320); glucose-6-phosphate isomerase: TBLA0H03640.

Reaction sequence 6:
(1) Pyruvate <=> (S)-2-Acetolactate. (S)-2-Acetolactate + CO2 <=> 2 Pyruvate (R00226, EC 2.2.1.6). Catalysed by acetolactate synthase I/II/III large subunit: TBLA0I01400 (TBLA_0I01400); acetolactate synthase I/III small subunit: TBLA0D04820 (TBLA_0D04820).
(2) (S)-2-Acetolactate <=> 3-Hydroxy-3-methyl-2-oxobutanoic acid (R05071, EC 1.1.1.86). Catalysed by ketol-acid reductoisomerase: TBLA0A08380 (TBLA_0A08380).
(3) 3-Hydroxy-3-methyl-2-oxobutanoic acid => (R)-2,3-Dihydroxy-3-methylbutanoate. (R)-2,3-Dihydroxy-3-methylbutanoate + NADP+ <=> 3-Hydroxy-3-methyl-2-oxobutanoic acid + NADPH + H+ (R04440, EC 1.1.1.86). Catalysed by ketol-acid reductoisomerase: TBLA0A08380.
* Alternative to steps 2-3: (S)-2-Acetolactate => (R)-2,3-Dihydroxy-3-methylbutanoate. (R)-2,3-Dihydroxy-3-methylbutanoate + NADP+ <=> (S)-2-Acetolactate + NADPH + H+ (R04439, EC 1.1.1.86). Catalysed by ketol-acid reductoisomerase: TBLA0A08380.
(4) (R)-2,3-Dihydroxy-3-methylbutanoate <=> 3-Methyl-2-oxobutanoic acid. (R)-2,3-Dihydroxy-3-methylbutanoate <=> 3-Methyl-2-oxobutanoic acid + H2O (R04441, EC 4.2.1.9). Catalysed by dihydroxy-acid dehydratase: TBLA0H02370 (TBLA_0H02370).
(5) 3-Methyl-2-oxobutanoic acid <=> L-Valine. L-Valine + 2-Oxoglutarate <=> 3-Methyl-2-oxobutanoic acid + L-Glutamate (R01214, EC 2.6.1.42). Catalysed by branched-chain amino acid aminotransferase: TBLA0A10720 (TBLA_0A10720), TBLA0E05010 (TBLA_0E05010).
(6) New starting compound: 2-Oxobutanoate <=> (S)-2-Aceto-2-hydroxybutanoate. Pyruvate + 2-Oxobutanoate <=> (S)-2-Aceto-2-hydroxybutanoate + CO2 (R08648, EC 2.2.1.6). Catalysed by acetolactate synthase I/II/III large subunit: TBLA0I01400; acetolactate synthase I/III small subunit: TBLA0D04820.
(7) (S)-2-Aceto-2-hydroxybutanoate <=> (R)-3-Hydroxy-3-methyl-2-oxopentanoate (R05069, EC 1.1.1.86). Catalysed by ketol-acid reductoisomerase: TBLA0A08380.
(8) (R)-3-Hydroxy-3-methyl-2-oxopentanoate => (R)-2,3-Dihydroxy-3-methylpentanoate. (R)-2,3-Dihydroxy-3-methylpentanoate + NADP+ <=> (R)-3-Hydroxy-3-methyl-2-oxopentanoate + NADPH + H+ (R05068, EC 1.1.1.86). Catalysed by ketol-acid reductoisomerase: TBLA0A08380.
(9) (R)-2,3-Dihydroxy-3-methylpentanoate <=> (S)-3-Methyl-2-oxopentanoic acid. (R)-2,3-Dihydroxy-3-methylpentanoate <=> (S)-3-Methyl-2-oxopentanoic acid + H2O (R05070, EC 4.2.1.9). Catalysed by dihydroxy-acid dehydratase: TBLA0H02370.
(10) (S)-3-Methyl-2-oxopentanoic acid <=> L-Isoleucine. L-Isoleucine + 2-Oxoglutarate <=> (S)-3-Methyl-2-oxopentanoic acid + L-Glutamate (R02199, EC 2.6.1.42). Catalysed by branched-chain amino acid aminotransferase: TBLA0A10720, TBLA0E05010.

Reaction sequence 7 (genes listed for only part of it):
(1) 5-Phospho-alpha-D-ribose 1-diphosphate + L-Glutamine <=> 5-Phosphoribosylamine. 5-Phosphoribosylamine + Diphosphate + L-Glutamate <=> L-Glutamine + 5-Phospho-alpha-D-ribose 1-diphosphate + H2O (R01072, EC 2.4.2.14). Catalysed by amidophosphoribosyltransferase: TBLA0C06990 (TBLA_0C06990).
(2) 5-Phosphoribosylamine <=> 5'-Phosphoribosylglycinamide. ATP + 5-Phosphoribosylamine + Glycine <=> ADP + Orthophosphate + 5'-Phosphoribosylglycinamide (R04144, EC 6.3.4.13). Catalysed by phosphoribosylamine--glycine ligase / phosphoribosylformylglycinamidine cyclo-ligase: TBLA0E00270 (TBLA_0E00270).
(3) 5'-Phosphoribosylglycinamide <=> 5'-Phosphoribosyl-N-formylglycinamide. 10-Formyltetrahydrofolate + 5'-Phosphoribosylglycinamide <=> Tetrahydrofolate + 5'-Phosphoribosyl-N-formylglycinamide (R04325, EC 2.1.2.2). Catalysed by phosphoribosylglycinamide formyltransferase: TBLA0D01740 (TBLA_0D01740).
(4) 5'-Phosphoribosyl-N-formylglycinamide <=> 2-(Formamido)-N1-(5'-phosphoribosyl)acetamidine. ATP + 5'-Phosphoribosyl-N-formylglycinamide + L-Glutamine + H2O <=> ADP + Orthophosphate + 2-(Formamido)-N1-(5'-phosphoribosyl)acetamidine + L-Glutamate (R04463, EC 6.3.5.3). Catalysed by phosphoribosylformylglycinamidine synthase: TBLA0A08250 (TBLA_0A08250).
(5) 2-(Formamido)-N1-(5'-phosphoribosyl)acetamidine <=> Aminoimidazole ribotide. ATP + 2-(Formamido)-N1-(5'-phosphoribosyl)acetamidine <=> ADP + Orthophosphate + Aminoimidazole ribotide (R04208, EC 6.3.3.1). Catalysed by phosphoribosylamine--glycine ligase / phosphoribosylformylglycinamidine cyclo-ligase: TBLA0E00270.
(6) Aminoimidazole ribotide <=> 5-Carboxyamino-1-(5-phospho-D-ribosyl)imidazole. Reaction R07404. No gene is listed for this step.
(7) 5-Carboxyamino-1-(5-phospho-D-ribosyl)imidazole <=> 1-(5-Phospho-D-ribosyl)-5-amino-4-imidazolecarboxylate. Reaction R07405. No gene is listed for this step.
* Alternative to steps 6-7: Aminoimidazole ribotide <=> 1-(5-Phospho-D-ribosyl)-5-amino-4-imidazolecarboxylate. 1-(5-Phospho-D-ribosyl)-5-amino-4-imidazolecarboxylate <=> Aminoimidazole ribotide + CO2 (R04209, EC 4.1.1.21). Catalysed by phosphoribosylaminoimidazole carboxylase: TBLA0A02680 (TBLA_0A02680).
(8) 1-(5-Phospho-D-ribosyl)-5-amino-4-imidazolecarboxylate <=> 1-(5'-Phosphoribosyl)-5-amino-4-(N-succinocarboxamide)-imidazole. ATP + 1-(5-Phospho-D-ribosyl)-5-amino-4-imidazolecarboxylate + L-Aspartate <=> ADP + Orthophosphate + 1-(5'-Phosphoribosyl)-5-amino-4-(N-succinocarboxamide)-imidazole (R04591, EC 6.3.2.6). Catalysed by phosphoribosylaminoimidazole-succinocarboxamide synthase: TBLA0G00810 (TBLA_0G00810).
(9) 1-(5'-Phosphoribosyl)-5-amino-4-(N-succinocarboxamide)-imidazole <=> 1-(5'-Phosphoribosyl)-5-amino-4-imidazolecarboxamide. 1-(5'-Phosphoribosyl)-5-amino-4-(N-succinocarboxamide)-imidazole <=> Fumarate + 1-(5'-Phosphoribosyl)-5-amino-4-imidazolecarboxamide (R04559, EC 4.3.2.2). Catalysed by adenylosuccinate lyase: TBLA0A08320 (TBLA_0A08320).

The pathway described above: Metabolic pathways - Henningerozyma blattae
KEGG pathway tbl01100
Class: Pathway map
